Gut microbiome atlas model msp_0110: alpha-Linolenic acid metabolism
Organism: Bilophila wadsworthia (metagenomic species pangenome msp_0110)
3 reactions.
The model file names no subsystems; reactions are grouped by the subsystem or pathway that their identifiers have in BiGG, VMH, KEGG or MetaCyc, so a group may be only a fragment of its pathway.

1. rxn07679, EC 4.2.1.17, 4.2.1.74
   H2O + trans-2-Enoyl-OPC8-CoA -> 3-Hydroxy-OPC8-CoA  (cytosol)

2. rxn07683, EC 4.2.1.17, 4.2.1.74
   H2O + trans-2-Enoyl-OPC6-CoA -> 3-Hydroxy-OPC6-CoA  (cytosol)

3. rxn07687, EC 4.2.1.17, 4.2.1.74
   H2O + trans-2-Enoyl-OPC4-CoA -> 3-Hydroxy-OPC4-CoA  (cytosol)